Lactobacillus plantarum strain XJ25 (Tjmoutinho/Lactobacillus): Amino sugar and nucleotide sugar metabolism
Organism: Lactiplantibacillus plantarum
15 reactions and 18 genes.
The model file names no subsystems; reactions are grouped by the subsystem or pathway that their identifiers have in BiGG, VMH, KEGG or MetaCyc, so a group may be only a fragment of its pathway.

1. ATP:L-arabinose 1-phosphotransferase (rxn01287_c), EC 2.7.1.46
   ATP + L-Arabinose ⇌ ADP + H+ + beta-L-Arabinose 1-phosphate  (cytosol)
   Genes: 1590_._290_._peg_._2583

2. CDP-3,6-dideoxy-D-glucose 2-epimerase (rxn02975_c), EC 5.1.3.10
   CDPparatose ⇌ CDPtyvelose  (cytosol)
   Genes: 1590_._290_._peg_._3054

3. N-Acetyl-D-glucosamine-6-phosphate amidohydrolase (rxn01484_c), EC 3.5.1.25
   H2O + N-Acetyl-D-glucosamine 6-phosphate ⇌ Acetate + D-Glucosamine phosphate  (cytosol)
   Genes: 1590_._290_._peg_._775

4. D-glucosamine-6-phosphate aminohydrolase (ketol isomerizing) (rxn00552_c), EC 3.5.99.6
   H2O + D-Glucosamine phosphate → NH3 + D-fructose-6-phosphate  (cytosol)
   Genes: 1590_._290_._peg_._252

5. D-Glucosamine 1-phosphate 1,6-phosphomutase (rxn01485_c), EC 5.4.2.10
   D-Glucosamine1-phosphate ⇌ D-Glucosamine phosphate  (cytosol)
   Genes: 1590_._290_._peg_._1701

6. N-Acetyl-D-glucosamine 6-phosphate 2-epimerase (rxn01506_c), EC 5.1.3.9
   N-Acetyl-D-glucosamine 6-phosphate ⇌ N-Acetylmannosamine 6-phosphate  (cytosol)
   Genes: 1590_._290_._peg_._2605

7. ATP:N-acyl-D-mannosamine 6-phosphotransferase (rxn01951_c), EC 2.7.1.60
   ATP + N-Acetyl-D-mannosamine ⇌ ADP + H+ + N-Acetylmannosamine 6-phosphate  (cytosol)
   Genes: 1590_._290_._peg_._1922 or 1590_._290_._peg_._7

8. UDP-N-acetylmuramate:NADP+ oxidoreductase (rxn02285_c), EC 1.1.1.158, 1.3.1.98
   NADP + UDP-MurNAc ⇌ NADPH + H+ + UDP-N-acetylglucosamine enolpyruvate  (cytosol)
   Genes: 1590_._290_._peg_._1707

9. Phosphoenolpyruvate:UDP-N-acetyl-D-glucosamine 1-carboxyvinyl-transferase (rxn00461_c), EC 2.5.1.7
   UDP-N-acetylglucosamine + Phosphoenolpyruvate ⇌ Phosphate + UDP-N-acetylglucosamine enolpyruvate  (cytosol)
   Genes: 1590_._290_._peg_._2459 or 1590_._290_._peg_._490

10. Acetyl-CoA:D-glucosamine-1-phosphate N-acetyltransferase (rxn03638_c), EC 2.3.1.157
   Acetyl-CoA + D-Glucosamine1-phosphate → CoA + H+ + N-Acetyl-D-glucosamine1-phosphate  (cytosol)
   Genes: 1590_._290_._peg_._471 and 1590_._290_._peg_._471

11. UTP:N-acetyl-alpha-D-glucosamine-1-phosphate uridylyltransferase (rxn00293_c), EC 2.7.7.23
   UTP + N-Acetyl-D-glucosamine1-phosphate ⇌ PPi + UDP-N-acetylglucosamine  (cytosol)
   Genes: (1590_._290_._peg_._471 and 1590_._290_._peg_._471) or 1590_._290_._peg_._78

12. UDP-N-acetyl-D-glucosamine 2-epimerase (rxn00292_c), EC 3.2.1.183, 5.1.3.14
   H2O + UDP-N-acetylglucosamine → UDP + N-Acetyl-D-mannosamine  (cytosol)
   Genes: 1590_._290_._peg_._3054

13. UDP-N-acetyl-D-glucosamine 4-epimerase (rxn00295_c), EC 5.1.3.2, 5.1.3.7
   UDP-N-acetylglucosamine ⇌ UDP-N-acetyl-D-galactosamine  (cytosol)
   Genes: 1590_._290_._peg_._2235 or 1590_._290_._peg_._2664 or 1590_._290_._peg_._3029 or 1590_._290_._peg_._909

14. UDP-N-acetyl-D-glucosamine 2-epimerase (rxn00297_c), EC 5.1.3.14
   UDP-N-acetylglucosamine ⇌ UDP-N-acetyl-D-mannosamine  (cytosol)
   Genes: 1590_._290_._peg_._3054

15. ATP:D-galacturonate 1-phosphotransferase (rxn01455_c), EC 2.7.1.44
   ATP + D-Galacturonate ⇌ ADP + H+ + D-Galacturonate 1-phosphate  (cytosol)
   Genes: 1590_._290_._peg_._1079

Genes: 1590_._290_._peg_._2583, 1590_._290_._peg_._3054, 1590_._290_._peg_._2235, 1590_._290_._peg_._2664, 1590_._290_._peg_._3029, 1590_._290_._peg_._909, 1590_._290_._peg_._775, 1590_._290_._peg_._1922, 1590_._290_._peg_._7, 1590_._290_._peg_._252, 1590_._290_._peg_._2605, 1590_._290_._peg_._1707, 1590_._290_._peg_._2459, 1590_._290_._peg_._490, 1590_._290_._peg_._471, 1590_._290_._peg_._1079, 1590_._290_._peg_._1701, 1590_._290_._peg_._78